AGORA2 Bacillus cereus BAG1X2 2: Steroid metabolism
Organism: Bacillus cereus BAG1X2 2
3 reactions and 3 genes.

1. Acetyl-CoA:cortisol O-acetyltransferase (ACCOACORAT)
   Acetyl-CoA + cortisol <-> Coenzyme A + Hydrocortisone acetate  (cytosol)
   Genes: WP_000476495.1

2. 3alpha,7alpha,24-trihydroxy-5beta-cholestanoyl-CoA oxidoreductase (NAD) (CE5166OR)
   25(S)-trihydroxycoprostanoyl-CoA + Nicotinamide adenine dinucleotide <-> 3a,7a-Dihydroxy-5b-24-oxocholestanoyl-CoA + proton + Nicotinamide adenine dinucleotide - reduced  (cytosol)
   Genes: ICK_RS02390

3. cholesterol ester acylhydrolase (CHEAH)
   Water + cholesterol ester <-> R total 2 position + cholesterol + proton  (cytosol)
   Genes: ICK_RS14845

Genes: WP_000476495.1, ICK_RS02390, ICK_RS14845